Pathway: O-Antigen nucleotide sugar biosynthesis - Microbacterium sp. PAMC21962
KEGG pathway micp00541
Organism: Microbacterium sp. PAMC21962 (Prokaryotes > Bacteria > Actinomycetota > Microbacterium)
Genes are placed on KEGG's reference pathway by orthology. The organism may not use every step.
Only part of this genome's gene assignments is listed here.
Class: Metabolism > Glycan biosynthesis and metabolism

[Reactions]
  dTDP-glucose => dTDP-4-oxo-6-deoxy-D-glucose. dTDP-glucose <=> dTDP-4-oxo-6-deoxy-D-glucose + H2O (R06513, EC 4.2.1.46). Catalysed by dTDP-glucose 4,6-dehydratase: rfbB (KY498_15450).
  N-Acetyl-alpha-D-glucosamine 1-phosphate => UDP-N-acetyl-alpha-D-glucosamine. UTP + N-Acetyl-alpha-D-glucosamine 1-phosphate <=> Diphosphate + UDP-N-acetyl-alpha-D-glucosamine (R00416, EC 2.7.7.23). Catalysed by bifunctional UDP-N-acetylglucosamine pyrophosphorylase / glucosamine-1-phosphate N-acetyltransferase: glmU (KY498_05380).
